Dioxin degradation in Mycoplasma agalactiae (strain PG2)
Subsystem of Path2Models BMID000000141876, a genome-scale metabolic model of Mycoplasma agalactiae (strain PG2). It holds 1 reaction.
The model assigns no subsystems; reactions are grouped by the KEGG pathway of their KEGG reaction, so a group may be only a fragment of its pathway. Arrows are two-way because the pipeline did not curate directions.

reaction | equation | compartment | EC | gene rule | PMID
MNXR353_i: acetaldehyde:NAD+ oxidoreductase (CoA-acetylating) | H(+) + NADH(2-) + acetyl-CoA(4-) <=> CoA + acetaldehyde + NAD(+) | intracellular | 1.2.1.10 | - | -